Path2Models BMID000000141310: Lysine biosynthesis
Organism: Propionibacterium acnes (strain KPA171202 / DSM 16379)
16 reactions and 26 genes.
The model assigns no subsystems; reactions are grouped by the KEGG pathway of their KEGG reaction, so a group may be only a fragment of its pathway. Arrows are two-way because the pipeline did not curate directions.

1. ATP:L-aspartate 4-phosphotransferase, EC 2.7.2.4
   ATP + L-aspartate(1-) <-> 4-phosphonato-L-aspartic acid(2-) + ADP  (intracellular)
   Genes: PPA2148 or MetaCyc_GHO9_2155_MONOMER

2. L-Aspartate-4-semialdehyde:NADP+ oxidoreductase (phosphorylating), EC 1.2.1.11
   H(+) + 4-phosphonato-L-aspartic acid(2-) + NADPH <-> L-aspartate 4-semialdehyde + NADP(+) + phosphate  (intracellular)
   Genes: PPA0318 or MetaCyc_GHO9_318_MONOMER

3. L-Homoserine:NAD+ oxidoreductase, EC 1.1.1.3
   H(+) + NADH(2-) + L-aspartate 4-semialdehyde <-> L-homoserine zwitterion + NAD(+)  (intracellular)
   Genes: PPA1258

4. L-homoserine:NADP+ oxidoreductase, EC 1.1.1.3
   H(+) + L-aspartate 4-semialdehyde + NADPH <-> L-homoserine zwitterion + NADP(+)  (intracellular)
   Genes: PPA1258 or MetaCyc_GHO9_1270_MONOMER

5. 2,3,4,5-Tetrahydrodipicolinate:NADP+ oxidoreductase, EC 1.3.1.26
   H(+) + NADPH + (S)-2,3-dihydrodipicolinate <-> (S)-2,3,4,5-tetrahydrodipicolinate(2-) + NADP(+)  (intracellular)
   Genes: PPA1470 or PPA2276

6. 2,3,4,5-Tetrahydrodipicolinate:NAD+ oxidoreductase, EC 1.3.1.26
   H(+) + NADH(2-) + (S)-2,3-dihydrodipicolinate <-> (S)-2,3,4,5-tetrahydrodipicolinate(2-) + NAD(+)  (intracellular)
   Genes: PPA1470 or PPA2276

7. Succinyl-CoA:2,3,4,5-tetrahydropyridine-2,6-dicarboxylate N-succinyltransferase, EC 2.3.1.117
   H2O + (S)-2,3,4,5-tetrahydrodipicolinate(2-) + succinyl-CoA(5-) <-> CoA + L-2-succinylamino-6-oxoheptanedioate(3-)  (intracellular)
   Genes: PPA0630

8. N-Succinyl-L-2,6-diaminoheptanedioate:2-oxoglutarate amino-transferase, EC 2.6.1.17
   L-2-succinylamino-6-oxoheptanedioate(3-) + L-glutamate <-> N-(3-carboxylatopropionyl)-LL-2,6-diaminopimelate(2-) + 2-oxoglutarate  (intracellular)
   Genes: MetaCyc_GHO9_637_MONOMER

9. N-Succinyl-LL-2,6-diaminoheptanedioate amidohydrolase, EC 3.5.1.18
   succinate(2-) + (2S,6S)-2,6-diaminopimelic acid dizwitterion <-> N-(3-carboxylatopropionyl)-LL-2,6-diaminopimelate(2-) + H2O  (intracellular)
   Genes: PPA0636 or MetaCyc_GHO9_645_MONOMER

10. R04336, EC 3.5.99.-
   H(+) + H2O + (S)-2,3,4,5-tetrahydrodipicolinate(2-) <-> (S)-2-amino-6-oxopimelate  (intracellular)

11. L-aspartate-4-semialdehyde hydro-lyase [adding pyruvate and cyclizing; (2S,4S)-4-hydroxy-2,3,4,5-tetrahydrodipicolinate-forming], EC 4.3.3.-, 4.3.3.7
   pyruvate + L-aspartate 4-semialdehyde <-> H(+) + H2O + (4S)-4-hydroxy-2,3,4,5-tetrahydro-(2S)-dipicolinate  (intracellular)
   Genes: PPA0642 or PPA1998 or MetaCyc_GHO9_651_MONOMER or MetaCyc_GHO9_2012_MONOMER

12. UDP-N-acetylmuramoyl-L-alanyl-D-glutamyl-meso-2,6-diaminoheptanedioate:D-alanyl-D-alanine ligase(ADP-forming), EC 6.3.2.10, 6.3.2.15
   H(+) + UDP-N-acetylmuramoyl-L-alanyl-D-glutamyl-6-carboxy-L-lysyl-D-alanyl-D-alanine + ADP + phosphate <-> UDP-N-acetylmuramoyl-L-alanyl-D-gamma-glutamyl-meso-2,6-diaminoheptanedioate(4-) + ATP + D-alanyl-D-alanine  (intracellular)
   Genes: PPA0754 or MetaCyc_GHO9_763_MONOMER

13. UDP-N-acetylmuramoyl-L-alanyl-D-glutamate:(L)-meso-2,6-diaminoheptanedioate gamma-ligase (ADP-forming), EC 6.3.2.13
   H(+) + UDP-N-acetylmuramoyl-L-alanyl-D-gamma-glutamyl-meso-2,6-diaminoheptanedioate(4-) + ADP + phosphate <-> ATP + meso-2,6-diaminopimelic acid dizwitterion + UDP-N-acetylmuramoyl-L-alanyl-D-glutamate(4-)  (intracellular)
   Genes: PPA0753 or MetaCyc_GHO9_1673_MONOMER or MetaCyc_GHO9_762_MONOMER

14. LL-2,6-Diaminoheptanedioate 2-epimerase, EC 5.1.1.7
   (2S,6S)-2,6-diaminopimelic acid dizwitterion <-> meso-2,6-diaminopimelic acid dizwitterion  (intracellular)
   Genes: PPA1020 or MetaCyc_GHO9_1030_MONOMER

15. meso-2,6-diaminoheptanedioate carboxy-lyase (L-lysine-forming), EC 4.1.1.20
   H(+) + meso-2,6-diaminopimelic acid dizwitterion <-> CO(2) + L-lysinium(1+)  (intracellular)
   Genes: PPA1259 or MetaCyc_GHO9_1271_MONOMER

16. 2-Hydroxybutane-1,2,4-tricarboxylate hydro-lyase, EC 4.2.1.114, 4.2.1.36, 4.2.1.79
   H2O + but-1-ene-1,2,4-tricarboxylate <-> (2R)-homocitrate  (intracellular)
   Genes: PPA1061

Genes: PPA2148, MetaCyc_GHO9_2155_MONOMER, PPA0318, MetaCyc_GHO9_318_MONOMER, PPA1258, MetaCyc_GHO9_1270_MONOMER, PPA0754, MetaCyc_GHO9_763_MONOMER, PPA0642, PPA1998, MetaCyc_GHO9_651_MONOMER, MetaCyc_GHO9_2012_MONOMER, PPA1470, PPA2276, PPA0630, PPA0636, MetaCyc_GHO9_645_MONOMER, PPA1020, MetaCyc_GHO9_1030_MONOMER, PPA1259, MetaCyc_GHO9_1271_MONOMER, PPA0753, MetaCyc_GHO9_1673_MONOMER, MetaCyc_GHO9_762_MONOMER, PPA1061, MetaCyc_GHO9_637_MONOMER